IMPSYN-HIGH-HCO3 in an organism or community that the file does not name
Subsystem of filtered-Reactions.tbl (DriesClose/Validation-PaRMMoSaHN), a genome-scale metabolic model of an organism or community that the file does not name. It holds 4 reactions and 2 genes.

1. N6-(1,2-dicarboxyethyl)AMP AMP-lyase (fumarate-forming), EC 4.3.2.2
   Adenylosuccinate <-> AMP + Fumarate  (cytosol)
   KEGG R01083; MetaNetX MNXR95493

2. 1-(5'-Phosphoribosyl)-5-amino-4-(N-succinocarboxamide)-imidazole AMP-lyase, EC 4.3.2.2
   SAICAR <-> H+ + Fumarate + AICAR  (cytosol)
   MetaNetX MNXR95494

3. NCAIR synthetase and NCAIR mutase
   ATP + H2CO3 + AIR -> H+ + ADP + Phosphate + 5'-Phosphoribosyl-4-carboxy-5-aminoimidazole  (cytosol)
   Genes: OCPOBL_23940

4. 1-(5-Phosphoribosyl)-5-amino-4-carboxyimidazole:L-aspartate ligase (ADP-forming), EC 6.3.2.6
   ATP + L-Aspartate + 5'-Phosphoribosyl-4-carboxy-5-aminoimidazole -> H+ + ADP + Phosphate + SAICAR  (cytosol)
   Genes: OCPOBL_25750
   MetaNetX MNXR103158